Pathway: Metabolic pathways - Heyndrickxia coagulans 36D1 (part 5 of 7)
KEGG pathway bag01100
Organism: Heyndrickxia coagulans 36D1 (Prokaryotes > Bacteria > Bacilli > Heyndrickxia)
The steps and any description are KEGG's general ones. This genome's genes are matched to them by orthology.

Further reactions:
- 2-trans,6-trans-Farnesal <=> Farnesoic acid. 2-trans,6-trans-Farnesal + NAD+ + H2O <=> Farnesoic acid + NADH + H+ (R08146, EC 1.2.1.3). Catalysed by aldehyde dehydrogenase (NAD+): Bcoa_2072, Bcoa_2834, Bcoa_3250.
- Dethiobiotin <=> Biotin. Dethiobiotin + Sulfur donor + 2 S-Adenosyl-L-methionine + 2 e- + 2 H+ <=> Biotin + 2 L-Methionine + 2 5'-Deoxyadenosine (R01078, EC 2.8.1.6). Catalysed by biotin synthase: Bcoa_2246.
- (S)-Allantoin <=> Allantoate. (S)-Allantoin + H2O <=> Allantoate (R02425, EC 3.5.2.5). Catalysed by allantoinase: Bcoa_0559.
- L-Threonine <=> 2-Oxobutanoate. L-Threonine <=> 2-Oxobutanoate + Ammonia (R00996, EC 4.3.1.19). Catalysed by threonine dehydratase: Bcoa_2062.
- 7,8-Dihydroneopterin 3'-triphosphate <=> 6-Pyruvoyltetrahydropterin. 7,8-Dihydroneopterin 3'-triphosphate <=> 6-Pyruvoyltetrahydropterin + Triphosphate (R04286, EC 4.2.3.12). Catalysed by 6-pyruvoyltetrahydropterin/6-carboxytetrahydropterin synthase: Bcoa_0118.
- Ammonia <=> L-Glutamine. ATP + L-Glutamate + Ammonia <=> ADP + Orthophosphate + L-Glutamine (R00253, EC 6.3.1.2). Catalysed by glutamine synthetase: Bcoa_3015.
- L-Arginine <=> L-Ornithine + Urea. L-Arginine + H2O <=> L-Ornithine + Urea (R00551, EC 3.5.3.1). Catalysed by arginase: Bcoa_1109.
- D-Glucuronate <=> D-Fructuronate (R01482, EC 5.3.1.12). Catalysed by glucuronate isomerase: Bcoa_2241.
- Propanoyl-CoA <=> Propenoyl-CoA. Electron-transferring flavoprotein + Propanoyl-CoA <=> Reduced electron-transferring flavoprotein + Propenoyl-CoA (R04432, EC 1.3.8.1). Catalysed by butyryl-CoA dehydrogenase: Bcoa_1422.
- 3-Oxopropanoate <=> Acetyl-CoA. 3-Oxopropanoate + CoA + NAD+ <=> Acetyl-CoA + CO2 + NADH + H+ (R00705, EC 1.2.1.18, 1.2.1.27). Catalysed by malonate-semialdehyde dehydrogenase (acetylating) / methylmalonate-semialdehyde dehydrogenase: Bcoa_0735.
- 3-Oxopropanoate <=> Acetyl-CoA. 3-Oxopropanoate + CoA + NADP+ <=> Acetyl-CoA + CO2 + NADPH + H+ (R00706, EC 1.2.1.18). Catalysed by malonate-semialdehyde dehydrogenase (acetylating) / methylmalonate-semialdehyde dehydrogenase: Bcoa_0735.
- O-Phospho-L-homoserine <=> L-Threonine. O-Phospho-L-homoserine + H2O <=> L-Threonine + Orthophosphate (R01466, EC 4.2.3.1). Catalysed by threonine synthase: Bcoa_0630.
- L-Ribulose 5-phosphate <=> D-Xylulose 5-phosphate (R05850, EC 5.1.3.4). Catalysed by L-ribulose-5-phosphate 4-epimerase: Bcoa_2355.
- Acetoacetate <=> (R)-3-Hydroxybutanoate. (R)-3-Hydroxybutanoate + NAD+ <=> Acetoacetate + NADH + H+ (R01361, EC 1.1.1.30). Catalysed by 3-hydroxybutyrate dehydrogenase: Bcoa_0738.
- 3-Aminopropanal <=> beta-Alanine. 3-Aminopropanal + NAD+ + H2O <=> beta-Alanine + NADH + H+ (R00904, EC 1.2.1.3). Catalysed by aldehyde dehydrogenase (NAD+): Bcoa_2072, Bcoa_2834, Bcoa_3250.
- Decaprenol phosphate + UDP-N-acetyl-D-glucosamine <=> GlcNAc-pyrophosphoryldecaprenol. UDP-N-acetyl-D-glucosamine + Decaprenol phosphate <=> UMP + GlcNAc-pyrophosphoryldecaprenol (R12075, EC 2.7.8.35). Catalysed by UDP-GlcNAc:undecaprenyl-phosphate/decaprenyl-phosphate GlcNAc-1-phosphate transferase: Bcoa_0526.
- 1D-myo-Inositol 3-phosphate <=> myo-Inositol. 1D-myo-Inositol 3-phosphate + H2O <=> myo-Inositol + Orthophosphate (R01187, EC 3.1.3.25). Catalysed by myo-inositol-1(or 4)-monophosphatase: Bcoa_0212.
- N4-Acetylaminobutanal <=> 4-Acetamidobutanoate. N4-Acetylaminobutanal + NAD+ + H2O <=> 4-Acetamidobutanoate + NADH + H+ (R05050, EC 1.2.1.3). Catalysed by aldehyde dehydrogenase (NAD+): Bcoa_2072, Bcoa_2834, Bcoa_3250.
- 1-Acyl-sn-glycerol 3-phosphate <=> Phosphatidate. Phosphatidate + CoA <=> 1-Acyl-sn-glycerol 3-phosphate + Acyl-CoA (R02241, EC 2.3.1.51). Catalysed by 1-acyl-sn-glycerol-3-phosphate acyltransferase: Bcoa_3027.
- [Lipoyl-carrier protein E2]-N6-octanoyl-L-lysine <=> Enzyme N6-(dihydrolipoyl)lysine. [Lipoyl-carrier protein E2]-N6-octanoyl-L-lysine + [Fe-S] cluster scaffold protein carrying a [4Fe-4S]2+ cluster + 2 S-Adenosyl-L-methionine + 2 Reduced [2Fe-2S] ferredoxin + 8 H+ <=> Enzyme N6-(dihydrolipoyl)lysine + [Fe-S] cluster scaffold protein + 2 Hydrogen sulfide + 4 Fe2+ + 2 L-Methionine + 2 5'-Deoxyadenosine + 2 Oxidized [2Fe-2S] ferredoxin (R12423, EC 2.8.1.8). Catalysed by lipoyl synthase: Bcoa_2284.
- 2,5-Dioxopentanoate <=> 2-Oxoglutarate. 2,5-Dioxopentanoate + NADP+ + H2O <=> 2-Oxoglutarate + NADPH + H+ (R00264, EC 1.2.1.3). Catalysed by aldehyde dehydrogenase (NAD+): Bcoa_2072, Bcoa_2834, Bcoa_3250.
- 3-Phospho-D-glycerate <=> 3-Phosphonooxypyruvate. 3-Phospho-D-glycerate + NAD+ <=> 3-Phosphonooxypyruvate + NADH + H+ (R01513, EC 1.1.1.95). Catalysed by D-3-phosphoglycerate dehydrogenase / 2-oxoglutarate reductase: Bcoa_2065.
- alpha-D-Glucose 6-phosphate <=> D-Glucose 1-phosphate. D-Glucose 1-phosphate <=> alpha-D-Glucose 6-phosphate (R00959, EC 5.4.2.2). Catalysed by phosphoglucomutase: Bcoa_0672.
- L-Ornithine <=> D-Ornithine (R00672, EC 5.1.1.12). Catalysed by ornithine racemase: Bcoa_1336.
- L-Arogenate <=> L-Phenylalanine. L-Arogenate <=> L-Phenylalanine + H2O + CO2 (R00691, EC 4.2.1.51). Catalysed by prephenate dehydratase: Bcoa_2655.
- L-Glutamate 5-semialdehyde <=> L-Glutamate. L-Glutamate 5-semialdehyde + NADP+ + H2O <=> L-Glutamate + NADPH + H+ (R13148, EC 1.2.1.88). Catalysed by 1-pyrroline-5-carboxylate dehydrogenase: Bcoa_2482.
- Betaine aldehyde <=> Betaine. Betaine aldehyde + NAD+ + H2O <=> Betaine + NADH + 2 H+ (R02565, EC 1.2.1.8). Catalysed by betaine-aldehyde dehydrogenase: Bcoa_3318.
- Betaine aldehyde <=> Betaine. Betaine aldehyde + NADP+ + H2O <=> Betaine + NADPH + 2 H+ (R02566, EC 1.2.1.8). Catalysed by betaine-aldehyde dehydrogenase: Bcoa_3318.
- Hexadecanoic acid <=> Palmitoyl-CoA. ATP + Hexadecanoic acid + CoA <=> AMP + Palmitoyl-CoA + Diphosphate (R01280, EC 6.2.1.3). Catalysed by long-chain-fatty-acid---CoA ligase: Bcoa_0389, Bcoa_0728, Bcoa_1011, Bcoa_2576, Bcoa_3099.
- D-Ribose 5-phosphate <=> 5-Phospho-alpha-D-ribose 1-diphosphate. ATP + D-Ribose 5-phosphate <=> AMP + 5-Phospho-alpha-D-ribose 1-diphosphate (R01049, EC 2.7.6.1). Catalysed by ribose-phosphate pyrophosphokinase: Bcoa_1246.
- D-Ribose 5-phosphate + D-Glyceraldehyde 3-phosphate + L-Glutamine <=> Pyridoxal phosphate. D-Ribose 5-phosphate + D-Glyceraldehyde 3-phosphate + L-Glutamine <=> Pyridoxal phosphate + L-Glutamate + 3 H2O + Orthophosphate (R10089, EC 4.3.3.6). Catalysed by pyridoxal 5'-phosphate synthase pdxS subunit: Bcoa_1213; pyridoxal 5'-phosphate synthase pdxT subunit: Bcoa_1212.
- 2-Oxoadipate <=> Glutaryl-CoA. 2-Oxoadipate + CoA + NAD+ <=> Glutaryl-CoA + CO2 + NADH + H+ (R01933, EC 1.2.1.-). Catalysed by dihydrolipoyl dehydrogenase: Bcoa_0220, Bcoa_2874, Bcoa_3110; 2-oxoglutarate dehydrogenase E2 component (dihydrolipoamide succinyltransferase): Bcoa_3251.
- 4,4'-Diaponeurosporenic acid <=> Glucosyl-4,4'-diaponeurosporenoate (R07655, EC 2.4.1.-). Catalysed by 4,4'-diaponeurosporenoate glycosyltransferase: Bcoa_1032.
- Sulfoacetaldehyde <=> 2-Hydroxyethanesulfonate. 2-Hydroxyethanesulfonate + NAD+ <=> Sulfoacetaldehyde + NADH + H+ (R13009, EC 1.1.1.433). Catalysed by sulfoacetaldehyde reductase (NADH): Bcoa_0947.
- Malonyl-[acyl-carrier protein] + Hexadecanoyl-[acp] <=> 3-Oxostearoyl-[acp]. Hexadecanoyl-[acp] + Malonyl-[acyl-carrier protein] <=> 3-Oxostearoyl-[acp] + Acyl-carrier protein + CO2 (R07762, EC 2.3.1.179). Catalysed by 3-oxoacyl-[acyl-carrier-protein] synthase II: Bcoa_0360, Bcoa_1747.
- 3-Oxostearoyl-[acp] <=> (3R)-3-Hydroxyoctadecanoyl-[acyl-carrier protein]. 3-Oxostearoyl-[acp] + NADPH + H+ <=> (3R)-3-Hydroxyoctadecanoyl-[acyl-carrier protein] + NADP+ (R07763, EC 1.1.1.100). Catalysed by 3-oxoacyl-[acyl-carrier protein] reductase: Bcoa_0089, Bcoa_0241, Bcoa_3064, Bcoa_3139, Bcoa_3332.
- (3R)-3-Hydroxyoctadecanoyl-[acyl-carrier protein] <=> (2E)-Octadecenoyl-[acp]. (3R)-3-Hydroxyoctadecanoyl-[acyl-carrier protein] <=> (2E)-Octadecenoyl-[acp] + H2O (R07764, EC 2.3.1.-, 4.2.1.-). Catalysed by 3-hydroxyacyl-[acyl-carrier-protein] dehydratase: Bcoa_1472.
- (2E)-Octadecenoyl-[acp] <=> Octadecanoyl-[acyl-carrier protein]. (2E)-Octadecenoyl-[acp] + NADH + H+ <=> Octadecanoyl-[acyl-carrier protein] + NAD+ (R07765, EC 1.3.1.9). Catalysed by enoyl-[acyl-carrier protein] reductase I: Bcoa_0328; enoyl-[acyl-carrier protein] reductase II: Bcoa_2838.
- Octanoic acid <=> [Lipoyl-carrier protein E2]-N6-octanoyl-L-lysine. ATP + Octanoic acid + Lipoyl-carrier protein E2 <=> [Lipoyl-carrier protein E2]-N6-octanoyl-L-lysine + AMP + Diphosphate (R12429, EC 6.3.1.20). Catalysed by lipoate---protein ligase: Bcoa_0390.
- Retinol <=> Retinal. Retinol + NAD+ <=> Retinal + NADH + H+ (R02124, EC 1.1.1.1). Catalysed by S-(hydroxymethyl)glutathione dehydrogenase / alcohol dehydrogenase: Bcoa_0855, Bcoa_2597; alcohol dehydrogenase, propanol-preferring: Bcoa_1666.
- CoA <=> Acyl-carrier protein. CoA + Apo-[acyl-carrier protein] <=> Adenosine 3',5'-bisphosphate + Acyl-carrier protein (R01625, EC 2.7.8.7). Catalysed by holo-[acyl-carrier protein] synthase: Bcoa_1501.
- Acetoacetyl-CoA <=> Acetoacetate. ATP + Acetoacetate + CoA <=> AMP + Diphosphate + Acetoacetyl-CoA (R01357, EC 6.2.1.16). Catalysed by acetoacetyl-CoA synthetase: Bcoa_0296.
- Acetoacetyl-CoA <=> (S)-3-Hydroxybutanoyl-CoA. (S)-3-Hydroxybutanoyl-CoA + NADP+ <=> Acetoacetyl-CoA + NADPH + H+ (R01976, EC 1.1.1.157). Catalysed by 3-hydroxybutyryl-CoA dehydrogenase: Bcoa_1578, Bcoa_2835.
- 3-Oxopropanoate <=> beta-Alanine. beta-Alanine + 2-Oxoglutarate <=> 3-Oxopropanoate + L-Glutamate (R00908, EC 2.6.1.120, 2.6.1.19). Catalysed by 4-aminobutyrate aminotransferase / (S)-3-amino-2-methylpropionate transaminase / 5-aminovalerate transaminase: Bcoa_1907; beta-alanine---2-oxoglutarate transaminase: Bcoa_0948.
- Propanoyl-CoA <=> Propanoyl phosphate. Propanoyl-CoA + Orthophosphate <=> Propanoyl phosphate + CoA (R00921, EC 2.3.1.8). Catalysed by phosphate acetyltransferase: Bcoa_1406.
- Propanoyl-CoA <=> 2-Methylacetoacetyl-CoA. Propanoyl-CoA + Acetyl-CoA <=> CoA + 2-Methylacetoacetyl-CoA (R00927, EC 2.3.1.16). Catalysed by acetyl-CoA acyltransferase: Bcoa_2269, Bcoa_3100.
- Propanoyl-CoA <=> Enzyme N6-(S-propyldihydrolipoyl)lysine. Propanoyl-CoA + Enzyme N6-(dihydrolipoyl)lysine <=> CoA + Enzyme N6-(S-propyldihydrolipoyl)lysine (R10998, EC 2.3.1.168). Catalysed by 2-oxoisovalerate dehydrogenase E2 component (dihydrolipoyl transacylase): Bcoa_2877.
- L-Glutamate <=> L-Glutamine. L-Glutamine + H2O <=> L-Glutamate + Ammonia (R00256, EC 3.5.1.2, 6.3.5.5). Catalysed by carbamoyl-phosphate synthase large subunit: Bcoa_0142, Bcoa_3041; carbamoyl-phosphate synthase small subunit: Bcoa_0143, Bcoa_3040; phosphoribosylformylglycinamidine synthase subunit PurQ / glutaminase: Bcoa_1612.
- L-Glutamate <=> D-Glutamate (R00260, EC 5.1.1.3). Catalysed by glutamate racemase: Bcoa_2594.
- 2-Oxoglutarate <=> L-Glutamate. 2 L-Glutamate + NADP+ <=> L-Glutamine + 2-Oxoglutarate + NADPH + H+ (R00114, EC 1.4.1.13). Catalysed by glutamate synthase (NADPH) large chain: Bcoa_2109; glutamate synthase (NADPH) small chain: Bcoa_2108.
- L-Glutamate <=> (S)-1-Pyrroline-5-carboxylate. (S)-1-Pyrroline-5-carboxylate + NAD+ + 2 H2O <=> L-Glutamate + NADH + H+ (R00707, EC 1.2.1.88). Catalysed by 1-pyrroline-5-carboxylate dehydrogenase: Bcoa_2482.
- 2-Oxoglutarate <=> L-Glutamate. L-Glutamate + NAD+ + H2O <=> 2-Oxoglutarate + Ammonia + NADH + H+ (R00243, EC 1.4.1.2). Catalysed by glutamate dehydrogenase: Bcoa_2938.
- Glyoxylate <=> Glycolate. Glycolate + NADP+ <=> Glyoxylate + NADPH + H+ (R00465, EC 1.1.1.79). Catalysed by glyoxylate/hydroxypyruvate/2-ketogluconate reductase: Bcoa_1056.
- (4R)-4-Hydroxy-2-oxoglutarate <=> L-erythro-4-Hydroxyglutamate. L-erythro-4-Hydroxyglutamate + 2-Oxoglutarate <=> (4R)-4-Hydroxy-2-oxoglutarate + L-Glutamate (R05052, EC 2.6.1.1). Catalysed by aspartate aminotransferase: Bcoa_2989; aspartate aminotransferase: Bcoa_0576.
- L-erythro-4-Hydroxyglutamate <=> L-1-Pyrroline-3-hydroxy-5-carboxylate. L-1-Pyrroline-3-hydroxy-5-carboxylate + NAD+ + 2 H2O <=> L-erythro-4-Hydroxyglutamate + NADH + H+ (R04444, EC 1.2.1.88). Catalysed by 1-pyrroline-5-carboxylate dehydrogenase: Bcoa_2482.
- L-erythro-4-Hydroxyglutamate <=> L-1-Pyrroline-3-hydroxy-5-carboxylate. L-1-Pyrroline-3-hydroxy-5-carboxylate + NADP+ + 2 H2O <=> L-erythro-4-Hydroxyglutamate + NADPH + H+ (R04445, EC 1.2.1.88). Catalysed by 1-pyrroline-5-carboxylate dehydrogenase: Bcoa_2482.
- L-erythro-4-Hydroxyglutamate <=> L-4-Hydroxyglutamate semialdehyde. L-erythro-4-Hydroxyglutamate + NADH + H+ <=> L-4-Hydroxyglutamate semialdehyde + NAD+ + H2O (R05051, EC 1.2.1.88). Catalysed by 1-pyrroline-5-carboxylate dehydrogenase: Bcoa_2482.
- (4R)-4-Hydroxy-2-oxoglutarate <=> L-erythro-4-Hydroxyglutamate. D-Aspartate + (4R)-4-Hydroxy-2-oxoglutarate <=> Oxaloacetate + L-erythro-4-Hydroxyglutamate (R05053, EC 2.6.1.21). Catalysed by D-alanine transaminase: Bcoa_2434.
- Glyoxylate <=> Glycolate. Glycolate + Acceptor <=> Glyoxylate + Reduced acceptor (R00476, EC 1.1.99.14). Catalysed by glycolate dehydrogenase FAD-linked subunit: Bcoa_2739; glycolate dehydrogenase iron-sulfur subunit: Bcoa_2740.
- Glycolaldehyde <=> Glycolate. Glycolaldehyde + NAD+ + H2O <=> Glycolate + NADH + H+ (R01333, EC 1.2.1.21). Catalysed by lactaldehyde dehydrogenase / glycolaldehyde dehydrogenase: Bcoa_0394.
- Pyridoxine <=> Pyridoxine phosphate. ATP + Pyridoxine <=> ADP + Pyridoxine phosphate (R01909, EC 2.7.1.35). Catalysed by pyridoxine kinase: Bcoa_1391.
- Glycine <=> L-2-Amino-3-oxobutanoic acid. Acetyl-CoA + Glycine <=> CoA + L-2-Amino-3-oxobutanoic acid (R00371, EC 2.3.1.29). Catalysed by glycine C-acetyltransferase: Bcoa_0778.
- Acetate <=> Acetyl adenylate. ATP + Acetate <=> Diphosphate + Acetyl adenylate (R00316, EC 6.2.1.1). Catalysed by acetyl-CoA synthetase: Bcoa_1869, Bcoa_2464, Bcoa_2494.
- Acetyl adenylate <=> Acetyl-CoA. Acetyl adenylate + CoA <=> AMP + Acetyl-CoA (R00236, EC 6.2.1.1). Catalysed by acetyl-CoA synthetase: Bcoa_1869, Bcoa_2464, Bcoa_2494.
- Acetaldehyde <=> Acetate. Acetaldehyde + NAD+ + H2O <=> Acetate + NADH + H+ (R00710, EC 1.2.1.3). Catalysed by aldehyde dehydrogenase (NAD+): Bcoa_2072, Bcoa_2834, Bcoa_3250.
- Methylglyoxal <=> Pyruvate. Methylglyoxal + NAD+ + H2O <=> Pyruvate + NADH + H+ (R00203, EC 1.2.1.22). Catalysed by lactaldehyde dehydrogenase / glycolaldehyde dehydrogenase: Bcoa_0394.
- Pyruvate <=> (R)-Lactate. (R)-Lactate + 2 Ferricytochrome c <=> Pyruvate + 2 Ferrocytochrome c + 2 H+ (R00197, EC 1.1.2.4). Catalysed by D-lactate dehydrogenase (cytochrome): Bcoa_3063.
- Acetyl phosphate <=> Acetate. Acetyl phosphate + H2O <=> Acetate + Orthophosphate (R00317, EC 3.6.1.7). Catalysed by acylphosphatase: Bcoa_2768.
- Pyruvate <=> Acetyl-CoA. Pyruvate + CoA + NAD+ <=> Acetyl-CoA + CO2 + NADH + H+ (R00209, EC 1.2.1.104). Catalysed by pyruvate dehydrogenase E1 component subunit alpha: Bcoa_0223; pyruvate dehydrogenase E1 component subunit beta: Bcoa_0222; dihydrolipoyl dehydrogenase: Bcoa_0220, Bcoa_2874, Bcoa_3110; pyruvate dehydrogenase E2 component (dihydrolipoyllysine-residue acetyltransferase): Bcoa_0221, Bcoa_3111.
- Pyruvate <=> Acetyl-CoA. Acetyl-CoA + Formate <=> CoA + Pyruvate (R00212, EC 2.3.1.54). Catalysed by formate C-acetyltransferase: Bcoa_2164.
- Pyruvate <=> (S)-Lactate. (S)-Lactate + NAD+ <=> Pyruvate + NADH + H+ (R00703, EC 1.1.1.27). Catalysed by L-lactate dehydrogenase: Bcoa_0653, Bcoa_3093.
- Pyruvate <=> L-Cysteine. L-Cysteine + H2O <=> Hydrogen sulfide + Pyruvate + Ammonia (R00782, EC 4.4.1.1, 4.4.1.13). Catalysed by cysteine-S-conjugate beta-lyase: Bcoa_0682; cysteine-S-conjugate beta-lyase: Bcoa_0976; cystathionine gamma-lyase / homocysteine desulfhydrase: Bcoa_1961.
- L-Cystine <=> Thiocysteine. L-Cystine + H2O <=> Pyruvate + Ammonia + Thiocysteine (R02408, EC 4.4.1.1, 4.4.1.13). Catalysed by cysteine-S-conjugate beta-lyase: Bcoa_0682; cysteine-S-conjugate beta-lyase: Bcoa_0976; cystathionine gamma-lyase / homocysteine desulfhydrase: Bcoa_1961.
- L-Cysteate <=> 3-Sulfopyruvate. L-Cysteate + 2-Oxoglutarate <=> 3-Sulfopyruvate + L-Glutamate (R02433, EC 2.6.1.1). Catalysed by aspartate aminotransferase: Bcoa_2989; aspartate aminotransferase: Bcoa_0576.
- Pyruvate <=> D-Alanine. D-Alanine + 2-Oxoglutarate <=> Pyruvate + D-Glutamate (R01148, EC 2.6.1.21). Catalysed by D-alanine transaminase: Bcoa_2434.
- D-Alanine <=> D-Alanyl-D-alanine. ATP + 2 D-Alanine <=> ADP + Orthophosphate + D-Alanyl-D-alanine (R01150, EC 6.3.2.4). Catalysed by D-alanine-D-alanine ligase: Bcoa_1485.
- Pyruvate <=> D-Alanine. D-Amino acid + Pyruvate <=> 2-Oxo acid + D-Alanine (R01344, EC 2.6.1.21). Catalysed by D-alanine transaminase: Bcoa_2434.
- Pyruvate <=> Acetate. Pyruvate + Ubiquinone + H2O <=> Acetate + Ubiquinol + CO2 (R03145, EC 1.2.5.1). Catalysed by pyruvate dehydrogenase (quinone): Bcoa_1350.
- 3-Sulfinylpyruvate <=> 3-Sulfino-L-alanine. 3-Sulfino-L-alanine + 2-Oxoglutarate <=> 3-Sulfinylpyruvate + L-Glutamate (R02619, EC 2.6.1.1). Catalysed by aspartate aminotransferase: Bcoa_2989; aspartate aminotransferase: Bcoa_0576.
- L-Cysteine + [Enzyme]-cysteine <=> [Enzyme]-S-sulfanylcysteine. [Enzyme]-cysteine + L-Cysteine <=> [Enzyme]-S-sulfanylcysteine + L-Alanine (R07460, EC 2.8.1.7). Catalysed by cysteine desulfurase: Bcoa_0747, Bcoa_2491, Bcoa_2691.
- Taurine <=> Sulfoacetaldehyde. Taurine + Pyruvate <=> Sulfoacetaldehyde + L-Alanine (R05652, EC 2.6.1.77). Catalysed by taurine-pyruvate aminotransferase: Bcoa_0555.
- Mercaptopyruvate <=> L-Cysteine. L-Cysteine + 2-Oxoglutarate <=> Mercaptopyruvate + Glutamate (R00896, EC 2.6.1.1). Catalysed by aspartate aminotransferase: Bcoa_2989; aspartate aminotransferase: Bcoa_0576.
- Phosphoenolpyruvate <=> Pyruvate. Nucleoside triphosphate + Pyruvate <=> NDP + Phosphoenolpyruvate (R02320, EC 2.7.1.40). Catalysed by pyruvate kinase: Bcoa_2517.
- Oxaloacetate <=> L-Aspartate. L-Aspartate + H2O + Oxygen <=> Oxaloacetate + Ammonia + Hydrogen peroxide (R00357, EC 1.4.3.16). Catalysed by L-aspartate oxidase: Bcoa_0748.
- 2-Oxoglutarate <=> Succinyl-CoA. 2-Oxoglutarate + CoA + NAD+ <=> Succinyl-CoA + CO2 + NADH + H+ (R08549, EC 1.2.1.105). Catalysed by 2-oxoglutarate dehydrogenase E1 component: Bcoa_3252; dihydrolipoyl dehydrogenase: Bcoa_0220, Bcoa_2874, Bcoa_3110; 2-oxoglutarate dehydrogenase E2 component (dihydrolipoamide succinyltransferase): Bcoa_3251.
- D-Glutamate <=> D-Glutamine. D-Glutamine + H2O <=> D-Glutamate + Ammonia (R01579, EC 3.5.1.2). Catalysed by phosphoribosylformylglycinamidine synthase subunit PurQ / glutaminase: Bcoa_1612.
- 2-Methylpropanoyl-CoA <=> 2-Methylprop-2-enoyl-CoA. 2-Methylpropanoyl-CoA + Acceptor <=> 2-Methylprop-2-enoyl-CoA + Reduced acceptor (R02661, EC 1.3.8.1, 1.3.8.7). Catalysed by butyryl-CoA dehydrogenase: Bcoa_1422; acyl-CoA dehydrogenase: Bcoa_1013.
- (S)-3-Hydroxyisobutyrate <=> (S)-Methylmalonate semialdehyde. (S)-3-Hydroxyisobutyrate + NAD+ <=> (S)-Methylmalonate semialdehyde + NADH + H+ (R05066, EC 1.1.1.31). Catalysed by 3-hydroxyisobutyrate dehydrogenase: Bcoa_0240, Bcoa_3088.
- (S)-Methylmalonate semialdehyde <=> Propanoyl-CoA. (S)-Methylmalonate semialdehyde + CoA + NAD+ <=> Propanoyl-CoA + CO2 + NADH + H+ (R00935, EC 1.2.1.27). Catalysed by malonate-semialdehyde dehydrogenase (acetylating) / methylmalonate-semialdehyde dehydrogenase: Bcoa_0735.
- (S)-Methylmalonate semialdehyde <=> Methylmalonate. (S)-Methylmalonate semialdehyde + NAD+ + H2O <=> Methylmalonate + NADH + H+ (R03869, EC 1.2.1.3). Catalysed by aldehyde dehydrogenase (NAD+): Bcoa_2072, Bcoa_2834, Bcoa_3250.
- (S)-Methylmalonate semialdehyde <=> L-3-Aminoisobutanoate. L-3-Aminoisobutanoate + 2-Oxoglutarate <=> (S)-Methylmalonate semialdehyde + L-Glutamate (R04188, EC 2.6.1.22). Catalysed by 4-aminobutyrate aminotransferase / (S)-3-amino-2-methylpropionate transaminase / 5-aminovalerate transaminase: Bcoa_1907.
- 2-Methylpropanoyl-CoA <=> [Dihydrolipoyllysine-residue (2-methylpropanoyl)transferase] S-(2-methylpropanoyl)dihydrolipoyllysine. 2-Methylpropanoyl-CoA + Enzyme N6-(dihydrolipoyl)lysine <=> CoA + [Dihydrolipoyllysine-residue (2-methylpropanoyl)transferase] S-(2-methylpropanoyl)dihydrolipoyllysine (R02662, EC 2.3.1.168). Catalysed by 2-oxoisovalerate dehydrogenase E2 component (dihydrolipoyl transacylase): Bcoa_2877.
- D-Phenylalanine <=> Phenylpyruvate. D-Phenylalanine + 2-Oxoglutarate <=> Phenylpyruvate + D-Glutamate (R01582, EC 2.6.1.21). Catalysed by D-alanine transaminase: Bcoa_2434.
- 2-Phenylacetamide <=> Phenylacetic acid. 2-Phenylacetamide + H2O <=> Phenylacetic acid + Ammonia (R02540, EC 3.5.1.4). Catalysed by amidase: Bcoa_0232, Bcoa_0636, Bcoa_0711, Bcoa_1717, Bcoa_1889.
- 2,5-Dihydroxybenzoate <=> Maleylpyruvate. 2,5-Dihydroxybenzoate + Oxygen <=> Maleylpyruvate (R02656, EC 1.13.11.4). Catalysed by gentisate 1,2-dioxygenase: Bcoa_1572, Bcoa_1589.
- 3-Fumarylpyruvate <=> Fumarate + Pyruvate. 3-Fumarylpyruvate + H2O <=> Fumarate + Pyruvate (R01085, EC 3.7.1.5). Catalysed by acylpyruvate hydrolase: Bcoa_1587.
- Itaconate <=> Itaconyl-CoA. ATP + Itaconate + CoA <=> ADP + Orthophosphate + Itaconyl-CoA (R02404, EC 6.2.1.5). Catalysed by succinyl-CoA synthetase alpha subunit: Bcoa_0070; succinyl-CoA synthetase beta subunit: Bcoa_0071.
- Glycerone phosphate <=> Methylglyoxal. Glycerone phosphate <=> Methylglyoxal + Orthophosphate (R01016, EC 4.2.3.3). Catalysed by methylglyoxal synthase: Bcoa_0130.
- GTP <=> Guanosine 3'-diphosphate 5'-triphosphate. ATP + GTP <=> AMP + Guanosine 3'-diphosphate 5'-triphosphate (R00429, EC 2.7.6.5). Catalysed by GTP diphosphokinase / guanosine-3',5'-bis(diphosphate) 3'-diphosphatase: Bcoa_2674; GTP pyrophosphokinase: Bcoa_0332, Bcoa_1908.
- Guanosine 3',5'-bis(diphosphate) <=> GDP. Guanosine 3',5'-bis(diphosphate) + H2O <=> GDP + Diphosphate (R00336, EC 3.1.7.2). Catalysed by GTP diphosphokinase / guanosine-3',5'-bis(diphosphate) 3'-diphosphatase: Bcoa_2674.
- GDP <=> GTP. GTP + Pyruvate <=> GDP + Phosphoenolpyruvate (R00430, EC 2.7.1.40). Catalysed by pyruvate kinase: Bcoa_2517.
- 3',5'-Cyclic GMP <=> GMP. 3',5'-Cyclic GMP + H2O <=> GMP (R01234, EC 3.1.4.17). Catalysed by 3',5'-cyclic-nucleotide phosphodiesterase: Bcoa_3053.
- Guanine <=> GMP. GMP + Diphosphate <=> Guanine + 5-Phospho-alpha-D-ribose 1-diphosphate (R01229, EC 2.4.2.22, 2.4.2.8). Catalysed by hypoxanthine phosphoribosyltransferase: Bcoa_1229; xanthine phosphoribosyltransferase: Bcoa_3009.
- Xanthine <=> Xanthosine 5'-phosphate. Xanthosine 5'-phosphate + Diphosphate <=> Xanthine + 5-Phospho-alpha-D-ribose 1-diphosphate (R02142, EC 2.4.2.22, 2.4.2.8). Catalysed by hypoxanthine phosphoribosyltransferase: Bcoa_1229; xanthine phosphoribosyltransferase: Bcoa_3009.
- Xanthosine 5'-phosphate <=> Xanthosine. Xanthosine 5'-phosphate + H2O <=> Xanthosine + Orthophosphate (R02719, EC 3.1.3.5). Catalysed by 5'-nucleotidase: Bcoa_2280.
- Xanthosine <=> Xanthine. Xanthosine + Orthophosphate <=> Xanthine + alpha-D-Ribose 1-phosphate (R02297, EC 2.4.2.1). Catalysed by purine-nucleoside phosphorylase: Bcoa_1690.
- dGTP <=> dGMP. dGTP + H2O <=> dGMP + Diphosphate (R01855, EC 3.6.1.-). Catalysed by XTP/dITP diphosphohydrolase: Bcoa_2601.
- Deoxyguanosine <=> dGMP. ATP + Deoxyguanosine <=> ADP + dGMP (R01967, EC 2.7.1.113). Catalysed by deoxyguanosine kinase: Bcoa_1209.
- Deoxyguanosine <=> dGMP. dGMP + H2O <=> Deoxyguanosine + Orthophosphate (R01968, EC 3.1.3.5). Catalysed by 5'-nucleotidase: Bcoa_2280.
- Deoxyguanosine <=> Guanine. Deoxyguanosine + Orthophosphate <=> Guanine + 2-Deoxy-D-ribose 1-phosphate (R01969, EC 2.4.2.1). Catalysed by purine-nucleoside phosphorylase: Bcoa_1690.
- GTP <=> dGTP. GTP + Formate <=> dGTP + CO2 + H2O (R11633, EC 1.1.98.6). Catalysed by ribonucleoside-triphosphate reductase (formate): Bcoa_1777.
- Dihydrofolate <=> Folate. Dihydrofolate + NAD+ <=> Folate + NADH + H+ (R02235, EC 1.5.1.3). Catalysed by dihydrofolate reductase: Bcoa_3286.
- Folate <=> Tetrahydrofolate. Tetrahydrofolate + 2 NAD+ <=> Folate + 2 NADH + 2 H+ (R00937, EC 1.5.1.3). Catalysed by dihydrofolate reductase: Bcoa_3286.
- Folinic acid <=> 5,10-Methenyltetrahydrofolate. ATP + Folinic acid + H+ <=> ADP + Orthophosphate + 5,10-Methenyltetrahydrofolate (R02301, EC 6.3.3.2). Catalysed by 5-formyltetrahydrofolate cyclo-ligase: Bcoa_0129.
- Tetrahydrofolate <=> 10-Formyltetrahydrofolate. L-Methionyl-tRNA + 10-Formyltetrahydrofolate <=> Tetrahydrofolate + N-Formylmethionyl-tRNA (R03940, EC 2.1.2.9). Catalysed by methionyl-tRNA formyltransferase: Bcoa_0105.
- Tetrahydrofolate <=> 5,10-Methenyltetrahydrofolate. 5'-Phosphoribosylglycinamide + 5,10-Methenyltetrahydrofolate + H2O <=> 5'-Phosphoribosyl-N-formylglycinamide + Tetrahydrofolate (R04326, EC 2.1.2.2). Catalysed by phosphoribosylglycinamide formyltransferase 1: Bcoa_1616.
- Folate <=> Tetrahydrofolate. Tetrahydrofolate + 2 NADP+ <=> Folate + 2 NADPH + 2 H+ (R00940, EC 1.5.1.3). Catalysed by dihydrofolate reductase: Bcoa_3286.
- Dihydrofolate <=> Folate. Dihydrofolate + NADP+ <=> Folate + NADPH + H+ (R02236, EC 1.5.1.3). Catalysed by dihydrofolate reductase: Bcoa_3286.
- L-Methionine <=> Methanethiol. O-Acetyl-L-homoserine + Methanethiol <=> L-Methionine + Acetate (R00651, EC 2.5.1.49). Catalysed by O-acetylhomoserine (thiol)-lyase: Bcoa_0487.
- Adenosine <=> Adenine. Adenosine + Orthophosphate <=> Adenine + alpha-D-Ribose 1-phosphate (R01561, EC 2.4.2.1). Catalysed by purine-nucleoside phosphorylase: Bcoa_1690; purine-nucleoside/S-methyl-5'-thioadenosine phosphorylase / adenosine deaminase: Bcoa_0156.
- AMP <=> Adenine. AMP + Diphosphate <=> Adenine + 5-Phospho-alpha-D-ribose 1-diphosphate (R00190, EC 2.4.2.7). Catalysed by adenine phosphoribosyltransferase: Bcoa_2673.
- 3',5'-Cyclic AMP <=> AMP. 3',5'-Cyclic AMP + H2O <=> AMP (R00191, EC 3.1.4.17). Catalysed by 3',5'-cyclic-nucleotide phosphodiesterase: Bcoa_3053.
- dATP <=> dADP. dATP + Pyruvate <=> dADP + Phosphoenolpyruvate (R01138, EC 2.7.1.40). Catalysed by pyruvate kinase: Bcoa_2517.
- dADP <=> dAMP. ATP + dAMP <=> ADP + dADP (R01547, EC 2.7.4.3). Catalysed by adenylate kinase: Bcoa_1143.
- dAMP <=> Deoxyadenosine. dAMP + H2O <=> Deoxyadenosine + Orthophosphate (R02088, EC 3.1.3.5). Catalysed by 5'-nucleotidase: Bcoa_2280.
- Deoxyadenosine <=> Adenine. Deoxyadenosine + Orthophosphate <=> Adenine + 2-Deoxy-D-ribose 1-phosphate (R02557, EC 2.4.2.1). Catalysed by purine-nucleoside phosphorylase: Bcoa_1690.
- dAMP <=> Deoxyadenosine. ATP + Deoxyadenosine <=> ADP + dAMP (R02089, EC 2.7.1.76). Catalysed by deoxyadenosine/deoxycytidine kinase: Bcoa_1210.
- ATP <=> dATP. ATP + Formate <=> dATP + CO2 + H2O (R11634, EC 1.1.98.6). Catalysed by ribonucleoside-triphosphate reductase (formate): Bcoa_1777.
- Methanesulfonic acid <=> Sulfite. Methanesulfonic acid + Reduced FMN + Oxygen <=> FMN + Sulfite + H2O + Formaldehyde (R10206, EC 1.14.14.34, 1.14.14.5). Catalysed by FMN reductase: Bcoa_0585, Bcoa_1704, Bcoa_2162; alkanesulfonate monooxygenase: Bcoa_1701.
- L-Methionine <=> L-Methionine S-oxide. L-Methionine + Thioredoxin disulfide + H2O <=> L-Methionine S-oxide + Thioredoxin (R02025, EC 1.8.4.14). Catalysed by L-methionine (R)-S-oxide reductase: Bcoa_2488.
- Cob(I)yrinate a,c diamide <=> Adenosyl cobyrinate a,c diamide. Cob(I)yrinate a,c diamide + ATP <=> Adenosyl cobyrinate a,c diamide + Triphosphate (R05220, EC 2.5.1.17). Catalysed by cob(I)alamin adenosyltransferase: Bcoa_2131.
- 1-(5'-Phosphoribosyl)-5-amino-4-imidazolecarboxamide <=> 5-Amino-4-imidazolecarboxyamide. 1-(5'-Phosphoribosyl)-5-amino-4-imidazolecarboxamide + Diphosphate <=> 5-Amino-4-imidazolecarboxyamide + 5-Phospho-alpha-D-ribose 1-diphosphate (R04378, EC 2.4.2.7). Catalysed by adenine phosphoribosyltransferase: Bcoa_2673.
- Hypoxanthine <=> Adenine. Adenine + H2O <=> Hypoxanthine + Ammonia (R01244, EC 3.5.4.2). Catalysed by adenine deaminase: Bcoa_1620.
- Hypoxanthine <=> Deoxyinosine. Deoxyinosine + Orthophosphate <=> Hypoxanthine + 2-Deoxy-D-ribose 1-phosphate (R02748, EC 2.4.2.1). Catalysed by purine-nucleoside phosphorylase: Bcoa_1690.
- IMP <=> Hypoxanthine. IMP + Diphosphate <=> Hypoxanthine + 5-Phospho-alpha-D-ribose 1-diphosphate (R01132, EC 2.4.2.8). Catalysed by hypoxanthine phosphoribosyltransferase: Bcoa_1229.
- IMP <=> GMP. IMP + Ammonia + NADP+ <=> GMP + NADPH + H+ (R01134, EC 1.7.1.7). Catalysed by GMP reductase: Bcoa_1699.
- Dimethylallyl diphosphate <=> tRNA containing 6-isopentenyladenosine. Dimethylallyl diphosphate + tRNA adenine <=> Diphosphate + tRNA containing 6-isopentenyladenosine (R01122, EC 2.5.1.75). Catalysed by tRNA dimethylallyltransferase: Bcoa_3306.
- 3-Methyl-2-oxobutanoic acid <=> L-Valine. L-Valine + H2O + NAD+ <=> 3-Methyl-2-oxobutanoic acid + Ammonia + NADH + H+ (R01434, EC 1.4.1.9). Catalysed by leucine dehydrogenase: Bcoa_2873.
- 3-Methyl-2-oxobutanoic acid <=> [Dihydrolipoyllysine-residue (2-methylpropanoyl)transferase] S-(2-methylpropanoyl)dihydrolipoyllysine. 3-Methyl-2-oxobutanoic acid + Enzyme N6-(lipoyl)lysine <=> [Dihydrolipoyllysine-residue (2-methylpropanoyl)transferase] S-(2-methylpropanoyl)dihydrolipoyllysine + CO2 (R01701, EC 1.2.4.4). Catalysed by 2-oxoisovalerate dehydrogenase E1 component subunit alpha: Bcoa_2875; 2-oxoisovalerate dehydrogenase E1 component subunit beta: Bcoa_2876.
- 2-Oxobutanoate <=> Propanoyl-CoA. 2-Oxobutanoate + CoA <=> Propanoyl-CoA + Formate (R06987, EC 2.3.1.54). Catalysed by formate C-acetyltransferase: Bcoa_2164.
- 2-Oxobutanoate <=> 2-(alpha-Hydroxypropyl)thiamine diphosphate. 2-Oxobutanoate + Thiamin diphosphate <=> 2-(alpha-Hydroxypropyl)thiamine diphosphate + CO2 (R10996, EC 1.2.4.4). Catalysed by 2-oxoisovalerate dehydrogenase E1 component subunit alpha: Bcoa_2875; 2-oxoisovalerate dehydrogenase E1 component subunit beta: Bcoa_2876.
